A KEGG organism pathway
Organism: Rhodoferax sp. GW822-FHT02A01 (Prokaryotes > Bacteria > Betaproteobacteria > Rhodoferax)
Genes are placed on KEGG's reference pathway by orthology. The organism may not use every step.
Only part of this genome's gene assignments is listed here.

Reactions
  Pyruvate => (S)-2-Acetolactate. (S)-2-Acetolactate + CO2 <=> 2 Pyruvate (R00226, EC 2.2.1.6). Catalysed by acetolactate synthase I/II/III large subunit: AAGF34_18965; acetolactate synthase I/III small subunit: ilvN (AAGF34_18970).
  2-Oxobutanoate => (S)-2-Aceto-2-hydroxybutanoate. Pyruvate + 2-Oxobutanoate <=> (S)-2-Aceto-2-hydroxybutanoate + CO2 (R08648, EC 2.2.1.6). Catalysed by acetolactate synthase I/II/III large subunit: AAGF34_18965; acetolactate synthase I/III small subunit: ilvN.
  (2S,4S)-4-Hydroxy-2,3,4,5-tetrahydrodipicolinate => 2,3,4,5-Tetrahydrodipicolinate. 2,3,4,5-Tetrahydrodipicolinate + NAD+ + H2O <=> (2S,4S)-4-Hydroxy-2,3,4,5-tetrahydrodipicolinate + NADH + H+ (R04198, EC 1.17.1.8). Catalysed by 4-hydroxy-tetrahydrodipicolinate reductase: dapB (AAGF34_09630).
  (2S,4S)-4-Hydroxy-2,3,4,5-tetrahydrodipicolinate => 2,3,4,5-Tetrahydrodipicolinate. 2,3,4,5-Tetrahydrodipicolinate + NADP+ + H2O <=> (2S,4S)-4-Hydroxy-2,3,4,5-tetrahydrodipicolinate + NADPH + H+ (R04199, EC 1.17.1.8). Catalysed by 4-hydroxy-tetrahydrodipicolinate reductase: dapB.
  2,3,4,5-Tetrahydrodipicolinate => N-Succinyl-2-L-amino-6-oxoheptanedioate. Succinyl-CoA + 2,3,4,5-Tetrahydrodipicolinate + H2O <=> CoA + N-Succinyl-2-L-amino-6-oxoheptanedioate (R04365, EC 2.3.1.117). Catalysed by 2,3,4,5-tetrahydropyridine-2,6-dicarboxylate N-succinyltransferase: dapD (AAGF34_21135).
  L-Cystathionine => L-Homocysteine. L-Cystathionine + H2O <=> L-Homocysteine + Ammonia + Pyruvate (R01286, EC 4.4.1.13). Catalysed by cysteine-S-conjugate beta-lyase: AAGF34_19985.
  N-Acetyl-L-glutamate => N-Acetyl-L-glutamate 5-phosphate. ATP + N-Acetyl-L-glutamate <=> ADP + N-Acetyl-L-glutamate 5-phosphate (R02649, EC 2.7.2.8). Catalysed by acetylglutamate kinase: argB (AAGF34_11010).
  L-Citrulline + L-Aspartate => N-(L-Arginino)succinate. ATP + L-Citrulline + L-Aspartate <=> AMP + Diphosphate + N-(L-Arginino)succinate (R01954, EC 6.3.4.5). Catalysed by argininosuccinate synthase: argG (AAGF34_25005).
  2-Dehydro-3-deoxy-D-arabino-heptonate 7-phosphate => 3-Dehydroquinate. 2-Dehydro-3-deoxy-D-arabino-heptonate 7-phosphate <=> 3-Dehydroquinate + Orthophosphate (R03083, EC 4.2.3.4). Catalysed by 3-dehydroquinate synthase: aroB (AAGF34_01210).
  Glycerone phosphate <=> D-Glyceraldehyde 3-phosphate. D-Glyceraldehyde 3-phosphate <=> Glycerone phosphate (R01015, EC 5.3.1.1). Catalysed by triosephosphate isomerase (TIM): tpiA (AAGF34_23790).
  D-Glyceraldehyde 3-phosphate <=> 3-Phospho-D-glyceroyl phosphate. D-Glyceraldehyde 3-phosphate + Orthophosphate + NAD+ <=> 3-Phospho-D-glyceroyl phosphate + NADH + H+ (R01061, EC 1.2.1.12). Catalysed by glyceraldehyde 3-phosphate dehydrogenase (phosphorylating): gap (AAGF34_08975).
  3-Phospho-D-glycerate <=> 2-Phospho-D-glycerate. 2-Phospho-D-glycerate <=> 3-Phospho-D-glycerate (R01518, EC 5.4.2.11). Catalysed by 2,3-bisphosphoglycerate-dependent phosphoglycerate mutase: gpmA (AAGF34_00395).
  L-Threonine => 2-Oxobutanoate. L-Threonine <=> 2-Oxobutanoate + Ammonia (R00996, EC 4.3.1.19). Catalysed by threonine dehydratase: ilvA (AAGF34_13990).
  L-Methionine => S-Adenosyl-L-methionine. Orthophosphate + Diphosphate + S-Adenosyl-L-methionine <=> ATP + L-Methionine + H2O (R00177, EC 2.5.1.6). Catalysed by S-adenosylmethionine synthetase: metK (AAGF34_01290).
  (R)-2-Methylmalate => 2-Methylmaleate. (R)-2-Methylmalate <=> 2-Methylmaleate + H2O (R03896, EC 4.2.1.35). Catalysed by 3-isopropylmalate/(R)-2-methylmalate dehydratase small subunit: leuD (AAGF34_17005).
  2-Methylmaleate => D-erythro-3-Methylmalate. 2-Methylmaleate + H2O <=> D-erythro-3-Methylmalate (R03898, EC 4.2.1.35). Catalysed by 3-isopropylmalate/(R)-2-methylmalate dehydratase small subunit: leuD.
  D-erythro-3-Methylmalate => 2-Oxobutanoate. 2-Oxobutanoate + CO2 + NADH + H+ <=> D-erythro-3-Methylmalate + NAD+ (R00994, EC 1.1.1.85). Catalysed by 3-isopropylmalate dehydrogenase: leuB (AAGF34_16995).
  Phenylpyruvate => L-Phenylalanine. L-Phenylalanine + 2-Oxoglutarate <=> Phenylpyruvate + L-Glutamate (R00694, EC 2.6.1.9). Catalysed by histidinol-phosphate aminotransferase: hisC (AAGF34_01100), hisC (AAGF34_11740).
  3-(4-Hydroxyphenyl)pyruvate => L-Tyrosine. L-Tyrosine + 2-Oxoglutarate <=> 3-(4-Hydroxyphenyl)pyruvate + L-Glutamate (R00734, EC 2.6.1.9). Catalysed by histidinol-phosphate aminotransferase: hisC.
  Citrate <=> Isocitrate (R01324, EC 4.2.1.3). Catalysed by aconitate hydratase 2 / 2-methylisocitrate dehydratase: acnB (AAGF34_17070).
  O-Acetyl-L-serine + Hydrogen sulfide => L-Cysteine. O-Acetyl-L-serine + Hydrogen sulfide <=> L-Cysteine + Acetate (R00897, EC 2.5.1.47). Catalysed by cysteine synthase: cysK (AAGF34_11155).
  3-(Imidazol-4-yl)-2-oxopropyl phosphate => L-Histidinol phosphate. L-Histidinol phosphate + 2-Oxoglutarate <=> 3-(Imidazol-4-yl)-2-oxopropyl phosphate + L-Glutamate (R03243, EC 2.6.1.9). Catalysed by histidinol-phosphate aminotransferase: hisC.
  alpha-Isopropylmalate => (2R,3S)-3-Isopropylmalate. (2R,3S)-3-Isopropylmalate <=> alpha-Isopropylmalate (R10170, EC 4.2.1.33). Catalysed by 3-isopropylmalate/(R)-2-methylmalate dehydratase small subunit: leuD.
  (2R,3S)-3-Isopropylmalate => 4-Methyl-2-oxopentanoate. (2R,3S)-3-Isopropylmalate + NAD+ <=> 4-Methyl-2-oxopentanoate + CO2 + NADH + H+ (R10052, EC 1.1.1.85). Catalysed by 3-isopropylmalate dehydrogenase: leuB.
  L-Serine => Pyruvate. L-Serine <=> Pyruvate + Ammonia (R00220, EC 4.3.1.19). Catalysed by threonine dehydratase: ilvA.
  O-Phospho-L-serine => L-Cysteine. O-Phospho-L-serine + Hydrogen sulfide <=> L-Cysteine + Orthophosphate (R07274, EC 2.5.1.47). Catalysed by cysteine synthase: cysK.
  O-Acetyl-L-serine => S-Sulfo-L-cysteine. O-Acetyl-L-serine + Thiosulfate <=> S-Sulfo-L-cysteine + Acetate (R03132, EC 2.5.1.144). Catalysed by S-sulfo-L-cysteine synthase (O-acetyl-L-serine-dependent): cysM (AAGF34_16555).
  L-Histidinol => L-Histidine. L-Histidinol + 2 NAD+ + H2O <=> L-Histidine + 2 NADH + 2 H+ (R01158, EC 1.1.1.23). Catalysed by histidinol dehydrogenase: hisD (AAGF34_01110).

This pathway is Biosynthesis of amino acids - Rhodoferax sp. GW822-FHT02A01.
KEGG pathway rhog01230
Class: Pathway map

This map presents a modular architecture of the biosynthesis pathways of twenty amino acids, which may be viewed as consisting of the core part and its extensions. The core part is the KEGG module for conversion of three-carbon compounds from glyceraldehyde-3P to pyruvate, together with the pathways around serine and glycine. This KEGG module is the most conserved one in the KEGG MODULE database and is found in almost all the completely sequenced genomes. The extensions are the pathways containing the reaction modules RM001, RM033, RM032, and RM002 for biosynthesis of branched-chain amino acids (left) and basic amino acids (bottom), and the pathways for biosynthesis of histidine and aromatic amino acids (top right). It is interesting to note that the so-called essential amino acids that cannot be synthesized in human and other organisms generally appear in these extensions. Furthermore, the bottom extension of basic amino acids appears to be most divergent containing multiple pathways for lysine biosynthesis and multiple gene sets for arginine biosynthesis.

Modules complete in this genome
  Citrate cycle, first carbon oxidation, oxaloacetate => 2-oxoglutarate (M00010)
  Isoleucine biosynthesis, threonine => 2-oxobutanoate => isoleucine (M00570)
